One subsystem of Staphylococcus_aureus_subsp._aureus_N315_SEED_model (yw595/SEED), a genome-scale metabolic model of Staphylococcus aureus subsp. aureus N315: 3 reactions and 3 genes.
The model file names no subsystems; reactions are grouped by the subsystem or pathway that their identifiers have in BiGG, VMH, KEGG or MetaCyc, so a group may be only a fragment of its pathway.

1. Acetyl-CoA:acetyl-CoA C-acetyltransferase, EC 2.3.1.9
   2 Acetyl-CoA <-> CoA + Acetoacetyl-CoA  (cytosol)
   Genes: peg.349or(peg.228orpeg.548)

2. (S)-3-Hydroxybutanoyl-CoA:NAD+ oxidoreductase, EC 1.1.1.35
   NAD + (S)-3-Hydroxybutyryl-CoA <-> NADH + H+ + Acetoacetyl-CoA  (cytosol)
   Genes: peg.229

3. (S)-3-Hydroxybutanoyl-CoA hydro-lyase, EC 4.2.1.17
   (S)-3-Hydroxybutyryl-CoA <-> H2O + Crotonyl-CoA  (cytosol)
   Genes: peg.229

Genes: peg.349or, peg.228orpeg.548, peg.229

Subsystem: Fatty Acid Degradation